One subsystem of Diaphorobacter-nitroreducens (paromita98/RECONSTRUCTION-OF-GENOME-SCALE-METABOLIC-MODEL), a genome-scale metabolic model of Diaphorobacter nitroreducens: 6 reactions and 5 genes.

1. (R)-3-Hydroxytetradecanoly-[acyl-carrier-protein]:UDP-N-acetyl-glucosamine 3-O-(3-hydroxytetradecanoyl)transferase, EC 2.3.1.129
   UDP-N-acetylglucosamine + HMA -> UDP-3-O-(beta-hydroxymyristoyl)-N-acetylglucosamine + ACP  (cytosol)
   Genes: NZ_CP016278_1_1668836_1668060

2. UDP-3-O-[(3R)-3-hydroxymyristoyl]-N-acetylglucosamine amidohydrolase, EC 3.5.1.108
   H2O + UDP-3-O-(beta-hydroxymyristoyl)-N-acetylglucosamine <-> Acetate + UDP-3-O-(beta-hydroxymyristoyl)-D-glucosamine  (cytosol)
   Genes: NZ_CP016278_1_3831470_3832390

3. (3R)-3-hydroxymyristoyl-[acyl-carrier protein]:UDP-3-O-[(3R)-3-hydroxymyristoyl]-alpha-D-glucosamine N-acetyltransferase, EC 2.3.1.191
   UDP-3-O-(beta-hydroxymyristoyl)-D-glucosamine + HMA -> H+ + UDP-2,3-bis(3-hydroxytetradecanoyl)glucosamine + ACP  (cytosol)
   Genes: NZ_CP016278_1_1670302_1669325

4. UDP-2,3-bis[(3R)-3-hydroxymyristoyl]-alpha-D-glucosamine 2,3-bis[(3R)-3-hydroxymyristoyl]-beta-D-glucosaminyl 1-phosphate phosphohydrolase, EC 3.6.1.54
   H2O + UDP-2,3-bis(3-hydroxytetradecanoyl)glucosamine -> 2 H+ + UMP + Lipid X  (cytosol)

5. UDP-2,3-bis(3-hydroxytetradecanoyl)glucosamine:2,3-bis-(3-hydroxytetradecanoyl)-alpha-D-glucosaminyl-1-phosphate 2,3-bis(3-hydroxytetradecanoyl)-glucosaminyltransferase, EC 2.4.1.182
   UDP-2,3-bis(3-hydroxytetradecanoyl)glucosamine + Lipid X <-> UDP + Lipid A disaccharide  (cytosol)
   Genes: NZ_CP016278_1_1668023_1666887

6. ATP:2,3,2',3'-tetrakis(3-hydroxytetradecanoyl)-D-glucosaminyl-beta-D-1,6-glucosaminyl-alpha-phosphate 4-O'-phosphotransferase, EC 2.7.1.130
   ATP + Lipid A disaccharide -> H+ + ADP + Lipid IV(A)  (cytosol)
   Genes: NZ_CP016278_1_1385885_1386898

Subsystem: lipid IVA biosynthesis (P. gingivalis)